EMBL GEMs Agrobacterium rhizogenes OK036: Fatty Acid Metabolism
Organism: Agrobacterium rhizogenes OK036
6 reactions and 1 gene.
The model file names no subsystems; reactions are grouped by the subsystem or pathway that their identifiers have in BiGG, VMH, KEGG or MetaCyc, so a group may be only a fragment of its pathway.

reaction | equation | compartment | EC | gene rule | PMID
Fatty acid oxidation (tetradecanoate) | ATP + 7 Coenzyme A + 6 Flavin adenine dinucleotide oxidized + 6 H2O + 6 Nicotinamide adenine dinucleotide + Tetradecanoate (n-C14:0) -> 7 Acetyl-CoA + AMP + 6 Flavin adenine dinucleotide reduced + 6 H+ + 6 Nicotinamide adenine dinucleotide - reduced + Diphosphate | cytosol | - | - | -
Malonyl-CoA Decarboxylase cytoplasmic | H+ + Malonyl-CoA -> Acetyl-CoA + CO2 | cytosol | 4.1.1.9 | WP_034484658.1 | -
PLIPA1E160 | H2O + Phosphatidylethanolamine (dihexadecanoyl, n-C16:0) -> 2-Acyl-sn-glycero-3-phosphoethanolamine (n-C16:0) + H+ + Hexadecanoate (n-C16:0) | cytosol | 3.1.1.32 | - | -
Fatty acid oxidation (n-C16:0) | ATP + 8 Coenzyme A + 7 Flavin adenine dinucleotide oxidized + 7 H2O + Hexadecanoate (n-C16:0) + 7 Nicotinamide adenine dinucleotide -> 8 Acetyl-CoA + AMP + 7 Flavin adenine dinucleotide reduced + 7 H+ + 7 Nicotinamide adenine dinucleotide - reduced + Diphosphate | cytosol | - | - | -
PLIPA1E180 | H2O + Phosphatidylethanolamine (dioctadecanoyl, n-C18:0) -> 2-Acyl-sn-glycero-3-phosphoethanolamine (n-C18:0) + H+ + Octadecanoate (n-C18:0) | cytosol | 3.1.1.32 | - | -
FAS200 | 3 H+ + Malonyl-CoA + 2 Nicotinamide adenine dinucleotide phosphate - reduced + Octadecanoate (n-C18:0) -> CO2 + Coenzyme A + H2O + 2 Nicotinamide adenine dinucleotide phosphate + Arachidic acid | cytosol | - | - | -